PS_utrecht_gapfilled_RCH2-Succinate (NJPBioInfoProjects/bf768_final_project_psimiae_database): Reactions with no subsystem
Organism: an organism or community that the file does not name
30 reactions and 12 genes.

reaction | equation | compartment | EC | gene rule | PMID
rxn13783_c0: DNA replication | => DNA replication | cytosol | - | PS417_22260 and PS417_25385 | -
bio1_biomass: GramNegativeBiomass auto biomass | 0.200831 L-Aspartate + 0.135407 GTP + 0.0127143 TTP + 0.00280616 Riboflavin + DNA replication + 0.00280616 Cl- + 0.00280616 FMN + 0.00280616 FAD + 0.0193237 dGTP + 0.00280616 BIOT + 0.00280616 Sulfate + 0.00280616 Ca2+ + 0.00280616 ACP + 0.00280616 Pyridoxal phosphate + 0.00280616 NADP + 0.219088 L-Glutamine + 0.00280616 Cu2+ + 0.00280616 Ubiquinone-8 + 0.00280616 fe3 + 0.00280616 5-Methyltetrahydrofolate + 0.120677 L-Tyrosine + 0.00280616 Putrescine + 0.00280616 2-Demethylmenaquinone 8 + 0.0250106 Bactoprenyl diphosphate + 0.352233 L-Valine + 0.00280616 K+ + 0.00280616 GSH + 0.00280616 Tetrahydrofolate + Protein biosynthesis + 0.241799 L-Isoleucine + 0.0841036 CTP + 0.00280616 UDP-N-acetylglucosamine + 0.0250106 Peptidoglycan polymer (n subunits) + 0.0311453 phosphatidylethanolamine dioctadecanoyl + 0.285438 L-Lysine + 0.00280616 Calomide + 0.00280616 Menaquinone 8 + 0.127801 L-Methionine + 0.00280616 NAD + 0.00280616 Mg + 0.0193237 dCTP + 0.00280616 Siroheme + 0.0311453 Stearoylcardiolipin (B. subtilis) + 0.200831 L-Asparagine + 0.211073 L-Threonine + 0.179456 L-Serine + 0.00280616 Spermidine + 0.00280616 Co2+ + 0.50987 Glycine + 0.0250106 core oligosaccharide lipid A + 0.154519 L-Phenylalanine + 0.427934 L-Alanine + 0.184355 L-Proline + 0.0792636 L-Histidine + 0.00280616 Mn2+ + 0.246697 L-Arginine + 0.00280616 S-Adenosyl-L-methionine + 0.0761465 L-Cysteine + 0.00280616 TPP + 0.00280616 10-Formyltetrahydrofolate + 0.0311453 Phosphatidylglycerol dioctadecanoyl + 0.00280616 CoA + 40.1102 ATP + 0.219088 L-Glutamate + RNA transcription + 0.00280616 Fe2+ + 0.0127143 dATP + 0.00280616 Heme + 0.0908319 UTP + 35.5403 H2O + 0.375389 L-Leucine + 0.0472019 L-Tryptophan + 0.00280616 Zn2+ => 40 H+ + 0.484594 PPi + 0.0250106 Peptidoglycan polymer (n-1 subunits) + 40 ADP + 0.00280616 apo-ACP + Biomass + 39.9972 Phosphate + 0.00280616 Dimethylbenzimidazole + 0.00280616 Cobinamide | cytosol | - | - | -
rxn10199_c0: Peptidoglycan subunit synthesis | Undecaprenyl-diphospho-N-acetylmuramoyl--N-acetylglucosamine-L-ala-D-glu-meso-2-6-diaminopimeloyl-D-ala-D-ala + Peptidoglycan polymer (n-1 subunits) => Bactoprenyl diphosphate + Peptidoglycan polymer (n subunits) | cytosol | - | - | -
rxn13782_c0: Protein biosynthesis | => Protein biosynthesis | cytosol | - | PS417_06295 | -
rxn05460_c0: 3-Oxooctodecanoyl-ACP:malonyl-[acyl-carrier-protein] C-acyltransferase (decarboxylating) | hexadecanoyl-acp + Malonyl-acyl-carrierprotein- => CO2 + ACP + 3-Oxooctodecanoyl-ACP | cytosol | 2.3.1.0 | PS417_02120 and PS417_02045 and PS417_21430 and PS417_13680 and PS417_08975 and PS417_02030 and PS417_20570 | -
rxn05457_c0: [Acyl-carrier-protein] acetyltransferase | Myristoyl-CoA + ACP => CoA + Myristoyl-ACP | cytosol | - | - | -
rxn04132_c0: rxn04132 | H2O + 5-Hydroxyisourate => CO2 + H+ + (R)-Allantoin | cytosol | - | - | -
rxn04133_c0: rxn04133 | H2O + 5-Hydroxyisourate => CO2 + H+ + Allantoin | cytosol | - | - | -
rxn23589_c0: RXN-13329 | NH3 + Glyoxalate => H2O + Iminoglycine | cytosol | - | - | -
rxn11676_c0: acetyl-phosphate ammonia:thioredoxin disulfide oxidoreductase(glycine-forming) | Acetylphosphate + H2O + trdox + NH3 => Phosphate + H+ + Glycine + trdrd | cytosol | 1.21.4.2 | - | -
rxn13143_c0: Threonine dehydrogenase | Acetate + Glycine + 2 H+ + NADH => NAD + L-Threonine + H2O | cytosol | - | - | -
rxn12225_c0: 2-octaprenylphenol hydroxylase | 2 2-Octaprenylphenol + O2 => 2 2-Octaprenyl-6-hydroxyphenol | cytosol | - | - | -
rxn10053_c0: phosphoribosylaminoimidazole carboxylase (ATP-dependent) | H2O + CO2 + ATP + AIR => 5'-Phosphoribosyl-4-carboxy-5-aminoimidazole + Phosphate + 2 H+ + ADP | cytosol | - | - | -
rxn04952_c0: L-aspartate:NAD+ oxidoreductase (deaminating) | H+ + Oxaloacetate + NADH + NH3 => NAD + H2O + L-Aspartate | cytosol | 1.4.1.21 | - | -
rxn00339_c0: L-Aspartate:ammonia ligase (ADP-forming) | NH3 + L-Aspartate + ATP => L-Asparagine + H+ + Phosphate + ADP | cytosol | 6.3.1.4 | - | -
rxn13141_c0: Glucosamine-6-phosphate deaminase | D-fructose-6-phosphate + NH3 => D-Glucosamine1-phosphate + H2O | cytosol | - | - | -
rxn10336_c0: stearoyl-cardiolipin synthase | 2 Phosphatidylglycerol dioctadecanoyl => Stearoylcardiolipin (B. subtilis) + Glycerol | cytosol | - | - | -
rxn13838_c0: Hexadecanoyl-[acyl-carrier protein]:malonyl-CoA  C-acyltransferase | Hexadecenoyl-ACP + NADH + H+ => Palmitoyl-ACP + NAD | cytosol | - | - | -
rxn12008_c0: rxn12008 | all-trans-Heptaprenyl diphosphate + Isopentenyldiphosphate => PPi + Farnesylfarnesylgeraniol + H+ | cytosol | 2.5.1.- | - | -
rxn00798_c0: D-ribose aldose-ketose-isomerase | D-Ribose => D-Ribulose | cytosol | 5.3.1.20 | - | -
rxn05938_c0: pyruvate ferredoxin oxidoreductase | CoA + Pyruvate + Oxidizedferredoxin => CO2 + Acetyl-CoA + Reducedferredoxin + H+ | cytosol | 1.2.7.1 | - | -
rxn11196_c0: acetyl-CoA carboxylase carboxyl transferase subunit alpha | Acetyl-CoA + CO2 + H2O + ATP => ADP + Phosphate + Malonyl-CoA + 2 H+ | cytosol | - | - | -
rxn00281_c0: rxn00281 | L-Alanine + Acetyl-CoA => 2-Amino-4-oxopentanoate + CoA | cytosol | 2.3.1.- | - | -
rxn05902_c0: sulphite reductase | 6 H+ + 3 Reducedferredoxin + Sulfite => H2S + 3 Oxidizedferredoxin + 3 H2O | cytosol | 1.8.7.1 | - | -
rxn11544_c0: Hydrogenobyrinate  <=> Hydrogenobyrinate a,c diamide | H2O + 2 ATP + 2 L-Glutamine + Hydrogenobyrinate => 2 ADP + PPi + 2 L-Glutamate + H+ + Hydrogenobyrinate diamide | cytosol | - | PS417_19700 and PS417_20060 | -
rxn11258_c0: para-aminobenzoate synthetase component II | Pyruvate + L-Glutamate + H+ + ABEE => Chorismate + L-Glutamine | cytosol | - | - | -
rxn11944_c0: Methyltransferase | H+ + S-Adenosyl-homocysteine + 5-Methyltetrahydropteroyltri-L-glutamate => S-Adenosyl-L-methionine + Tetrahydropteroyltri-L-glutamate | cytosol | 2.1.1.- | - | -
rxn12215_c0: 5-methyltetrahydropteroyltri-l-glutamate synthesis | Tetrahydropteroyltri-L-glutamate + H+ + NADH + L-Serine => Glycine + 5-Methyltetrahydropteroyltri-L-glutamate + NAD + H2O | cytosol | - | - | -
rxn04678_c0: D-Sedoheptulose-7-phosphate:thiamin diphosphate glycolaldehydetransferase | ribose-5-phosphate + 2-(1,2-Dihydroxyethyl)-TPP => Sedoheptulose7-phosphate + TPP | cytosol | 2.2.1.1 | - | -
rxn04676_c0: D-xylulose-5-phosphate:thiamin diphosphate glycolaldehydetransferase | D-Xylulose5-phosphate + TPP => Glyceraldehyde3-phosphate + 2-(1,2-Dihydroxyethyl)-TPP | cytosol | 2.2.1.3, 2.2.1.1 | - | -